Transport [erm, er] in Saccharomyces cerevisiae S288C
Subsystem of The Consensus Genome-Scale Metabolic Model of Yeast (hongzhonglu/digital_cell_course), a genome-scale metabolic model of Saccharomyces cerevisiae S288C. It holds 4 reactions.

1. lignoceric acid transport, ER membrane-ER
   lignoceric acid [endoplasmic reticulum membrane] ⇌ lignoceric acid [endoplasmic reticulum]

2. cerotic acid transport, ER membrane-ER
   cerotic acid [endoplasmic reticulum membrane] ⇌ cerotic acid [endoplasmic reticulum]

3. ergosterol transport, ER-ER membrane
   ergosterol [endoplasmic reticulum] ⇌ ergosterol [endoplasmic reticulum membrane]

4. phosphate transport, ER-ER membrane
   phosphate [endoplasmic reticulum] → phosphate [endoplasmic reticulum membrane]